One subsystem of MEintmetabat1091Balanced (celawson87/reverseEcology), a genome-scale metabolic model of an organism or community that the file does not name: 6 reactions and 1 gene.

1. (R)-2,3-Dihydroxy-3-methylpentanoate:NADP+ oxidoreductase, EC 1.1.1.86
   NADP + 2,3-Dihydroxy-3-methylvalerate ⇌ H+ + NADPH + (R)-3-Hydroxy-3-methyl-2-oxopentanoate  (cytoplasm)
   Genes: kb|g.236095.CDS.504

2. (S)-2-Aceto-2-hydroxybutanoate:NADP+ oxidoreductase (isomerizing), EC 1.1.1.86, 5.4.99.3
   2-Aceto-2-hydroxybutanoate ⇌ (R)-3-Hydroxy-3-methyl-2-oxopentanoate  (cytoplasm)
   Genes: kb|g.236095.CDS.504

3. 2-Acetolactate methylmutase, EC 5.4.99.3, 1.1.1.86
   ALCTT ⇌ 2-Oxo-3-hydroxyisovalerate  (cytoplasm)
   Genes: kb|g.236095.CDS.504

4. (R)-2,3-Dihydroxy-3-methylbutanoate:NADP+ oxidoreductase, EC 1.1.1.86
   NADP + 2,3-Dihydroxy-isovalerate ⇌ H+ + NADPH + 2-Oxo-3-hydroxyisovalerate  (cytoplasm)
   Genes: kb|g.236095.CDS.504

5. 2,3-Dihydroxy-3-methylbutanoate:NADP+ oxidoreductase (isomerizing), EC 1.1.1.86
   H+ + NADPH + ALCTT ⇌ NADP + 2,3-Dihydroxy-isovalerate  (cytoplasm)
   Genes: kb|g.236095.CDS.504

6. (R)-Pantoate:NADP+ 2-oxidoreductase, EC 1.1.1.169
   NADP + Pantoate ⇌ H+ + NADPH + 2-Dehydropantoate  (cytoplasm)
   Genes: kb|g.236095.CDS.504

Subsystem: Coenzyme A Biosynthesis|Branched-Chain Amino Acid Biosynthesis